Valine, leucine, and isoleucine metabolism in an organism or community that the file does not name
Subsystem of P2_A4 (Mvgnu/glyclact), a genome-scale metabolic model of an organism or community that the file does not name. It holds 19 reactions and 22 genes.
The model file names no subsystems; reactions are grouped by the subsystem or pathway that their identifiers have in BiGG, VMH, KEGG or MetaCyc, so a group may be only a fragment of its pathway.

- L-Alanine + (S)-Methylmalonate semialdehyde <-> L-3-Amino-isobutanoate + Pyruvate in the cytosol. L 3 aminoisobutyrate transaminase, no gene assigned.
- 2-Oxobutanoate + H+ + Pyruvate -> (S)-2-Aceto-2-hydroxybutanoate + CO2 in the cytosol. 2-aceto-2-hydroxybutanoate synthase (EC 2.2.1.6), encoded by OOCKOHEF_02012 or (OOCKOHEF_02507 and OOCKOHEF_02508) or (OOCKOHEF_03105 and OOCKOHEF_03106) or (OOCKOHEF_03935 and OOCKOHEF_03936).
- (S)-2-Aceto-2-hydroxybutanoate + H+ + NADPH <-> (R)-2,3-Dihydroxy-3-methylpentanoate + NADP+ in the cytosol. Ketol-acid reductoisomerase (2-Acetolactate) (EC 1.1.1.86), encoded by OOCKOHEF_03941.
- (R)-2,3-Dihydroxy-3-methylpentanoate -> (S)-3-Methyl-2-oxopentanoate + H2O in the cytosol. Dihydroxy-acid dehydratase (2,3-dihydroxy-3-methylpentanoate) (EC 4.2.1.9), encoded by OOCKOHEF_03938.
- 2-Oxoglutarate + L-Isoleucine <-> (S)-3-Methyl-2-oxopentanoate + L-Glutamate in the cytosol. Isoleucine transaminase (EC 2.6.1.42), encoded by OOCKOHEF_03937.
- 4-Methyl-2-oxopentanoate + L-Glutamate -> 2-Oxoglutarate + L-Leucine in the cytosol. Leucine transaminase (irreversible) (EC 2.6.1.42, 2.6.1.6, 2.6.1.67), encoded by OOCKOHEF_03643 or OOCKOHEF_03937.
- 2-Oxoglutarate + L-Valine <-> 3-Methyl-2-oxobutanoate + L-Glutamate in the cytosol. Valine transaminase (EC 2.6.1.42, 2.6.1.6), encoded by OOCKOHEF_03937.
- 3-Methyl-2-oxobutanoate + Acetyl-CoA + H2O -> 3-Carboxy-3-hydroxy-4-methylpentanoate + CoA + H+ in the cytosol. 2-isopropylmalate synthase (EC 2.3.3.13), encoded by OOCKOHEF_02504 or OOCKOHEF_03835.
- 2-Isopropylmaleate + H2O <-> 3-Carboxy-3-hydroxy-4-methylpentanoate in the cytosol. 2-isopropylmalate hydratase (EC 4.2.1.33), encoded by OOCKOHEF_02502 or (OOCKOHEF_02501 and OOCKOHEF_02502).
- 3-Methyl-2-oxobutanoate + L-Alanine <-> Pyruvate + L-Valine in the cytosol. Valine-pyruvate aminotransferase (EC 2.6.1.66), encoded by OOCKOHEF_03222 or OOCKOHEF_03870.
- H+ + 2 Pyruvate -> (S)-2-Acetolactate + CO2 in the cytosol. Acetolactate synthase (EC 2.2.1.6), encoded by OOCKOHEF_02012 or OOCKOHEF_03935 or (OOCKOHEF_02507 and OOCKOHEF_02508) or (OOCKOHEF_03105 and OOCKOHEF_03106) or (OOCKOHEF_03935 and OOCKOHEF_03936).
- (R)-2,3-Dihydroxy-3-methylbutanoate + NADP+ <-> (S)-2-Acetolactate + H+ + NADPH in the cytosol. Ketol-acid reductoisomerase (2,3-dihydroxy-3-methylbutanoate) (EC 1.1.1.383, 1.1.1.86), encoded by OOCKOHEF_03941.
- (R)-2,3-Dihydroxy-3-methylbutanoate -> 3-Methyl-2-oxobutanoate + H2O in the cytosol. Dihydroxy-acid dehydratase (2,3-dihydroxy-3-methylbutanoate) (EC 4.2.1.9), encoded by OOCKOHEF_03938.
- 3-Carboxy-2-hydroxy-4-methylpentanoate + NAD+ -> 3-Carboxy-4-methyl-2-oxopentanoate + H+ + NADH in the cytosol. 3-isopropylmalate dehydrogenase (EC 1.1.1.85), encoded by OOCKOHEF_02503.
- 3-Carboxy-4-methyl-2-oxopentanoate + H+ -> 4-Methyl-2-oxopentanoate + CO2 in the cytosol. 2-Oxo-4-methyl-3-carboxypentanoate decarboxylation (EC 1.1.1.85), encoded by OOCKOHEF_02503 (can also be spontaneous).
- 3-Carboxy-2-hydroxy-4-methylpentanoate <-> 2-Isopropylmaleate + H2O in the cytosol. 3-isopropylmalate dehydratase (EC 4.2.1.33), encoded by OOCKOHEF_02502 or (OOCKOHEF_02501 and OOCKOHEF_02502).
- 2-Methyl-3-oxopropanoate + CoA + NAD+ -> CO2 + NADH + Propanoyl-CoA in the cytosol. Methylmalonate semialdehyde dehydrogenase (EC 1.2.1.27), no gene assigned.
- L-Threonine -> 2-Oxobutanoate + Ammonium in the cytosol. L-threonine deaminase (EC 4.3.1.19), encoded by OOCKOHEF_00140 or OOCKOHEF_00791 or OOCKOHEF_01123 or OOCKOHEF_03939.
- 2-Oxobutanoate + Hydroxy ethyl Thiamin diphosphate -> (S)-2-Aceto-2-hydroxybutanoate + Thiamine diphosphate in the cytosol. Isoleucine biosynthesi step i, encoded by OOCKOHEF_03935 or (OOCKOHEF_02507 and OOCKOHEF_02508) or (OOCKOHEF_03105 and OOCKOHEF_03106).

Genes: OOCKOHEF_02012, OOCKOHEF_02507, OOCKOHEF_02508, OOCKOHEF_03105, OOCKOHEF_03106, OOCKOHEF_03935, OOCKOHEF_03936, OOCKOHEF_03938, OOCKOHEF_03937, OOCKOHEF_02503, OOCKOHEF_02502, OOCKOHEF_02501, OOCKOHEF_02504, OOCKOHEF_03835, OOCKOHEF_03941, OOCKOHEF_03643, OOCKOHEF_00140, OOCKOHEF_00791, OOCKOHEF_01123, OOCKOHEF_03939, OOCKOHEF_03222, OOCKOHEF_03870